A KEGG organism pathway
Organism: Pseudoalteromonas sp. R3 (Prokaryotes > Bacteria > other Gammaproteobacteria > Pseudoalteromonas)
The steps and any description are KEGG's general ones. This genome's genes are matched to them by orthology.

[Reaction sequence 1]
1) L-Glutamate => L-Glutamyl-tRNA(Glu). tRNA(Glu) + L-Glutamate + ATP <=> L-Glutamyl-tRNA(Glu) + Diphosphate + AMP (R05578, EC 6.1.1.17). Catalysed by glutamyl-tRNA synthetase: ELR70_07765.
2) L-Glutamyl-tRNA(Glu) => (S)-4-Amino-5-oxopentanoate. L-Glutamyl-tRNA(Glu) + NADPH + H+ <=> (S)-4-Amino-5-oxopentanoate + tRNA(Glu) + NADP+ (R04109, EC 1.2.1.70). Catalysed by glutamyl-tRNA reductase: ELR70_09145.
3) (S)-4-Amino-5-oxopentanoate => 5-Aminolevulinate. 5-Aminolevulinate <=> (S)-4-Amino-5-oxopentanoate (R02272, EC 5.4.3.8). Catalysed by glutamate-1-semialdehyde 2,1-aminomutase: hemL (ELR70_08645).
4) 5-Aminolevulinate => Porphobilinogen. 2 5-Aminolevulinate <=> Porphobilinogen + 2 H2O (R00036, EC 4.2.1.24). Catalysed by porphobilinogen synthase: hemB (ELR70_24025).
5) Porphobilinogen => Hydroxymethylbilane. 4 Porphobilinogen + H2O <=> Hydroxymethylbilane + 4 Ammonia (R00084, EC 2.5.1.61). Catalysed by hydroxymethylbilane synthase: ELR70_05450.
6) Hydroxymethylbilane => Uroporphyrinogen III. Hydroxymethylbilane <=> Uroporphyrinogen III + H2O (R03165, EC 4.2.1.75). Catalysed by uroporphyrinogen III methyltransferase / synthase: ELR70_05455.
7) Uroporphyrinogen III => Coproporphyrinogen III. Uroporphyrinogen III <=> Coproporphyrinogen III + 4 CO2 (R03197, EC 4.1.1.37). Catalysed by uroporphyrinogen decarboxylase: ELR70_23715.
8) Coproporphyrinogen III => Protoporphyrinogen IX. Coproporphyrinogen III + Oxygen <=> Protoporphyrinogen IX + 2 CO2 + 2 H2O (R03220, EC 1.3.3.3). Catalysed by coproporphyrinogen III oxidase: ELR70_05035. Alternatively: Coproporphyrinogen III + 2 S-Adenosyl-L-methionine <=> Protoporphyrinogen IX + 2 CO2 + 2 L-Methionine + 2 5'-Deoxyadenosine (R06895, EC 1.3.98.3). Catalysed by oxygen-independent coproporphyrinogen III oxidase: hemN (ELR70_05770).
9) Protoporphyrinogen IX => Protoporphyrin. Protoporphyrinogen IX + 3 Acceptor <=> Protoporphyrin + 3 Reduced acceptor (R12605, EC 1.3.99.-). Catalysed by protoporphyrinogen IX oxidase: ELR70_08655.
10) Protoporphyrin => Heme. Protoporphyrin + Fe2+ <=> Heme + 2 H+ (R00310, EC 4.98.1.1). Catalysed by protoporphyrin/coproporphyrin ferrochelatase: ELR70_01905.

[Reaction sequence 2]
1) GTP => 2,5-Diamino-6-(5-phospho-D-ribosylamino)pyrimidin-4(3H)-one. GTP + 4 H2O <=> Formate + 2,5-Diamino-6-(5-phospho-D-ribosylamino)pyrimidin-4(3H)-one + 2 Orthophosphate (R00425, EC 3.5.4.25). Catalysed by GTP cyclohydrolase II: ELR70_20230; 3,4-dihydroxy 2-butanone 4-phosphate synthase / GTP cyclohydrolase II: ELR70_19990.
2) 2,5-Diamino-6-(5-phospho-D-ribosylamino)pyrimidin-4(3H)-one => 5-Amino-6-(5'-phosphoribosylamino)uracil. 2,5-Diamino-6-(5-phospho-D-ribosylamino)pyrimidin-4(3H)-one + H2O <=> 5-Amino-6-(5'-phosphoribosylamino)uracil + Ammonia (R03459, EC 3.5.4.26). Catalysed by diaminohydroxyphosphoribosylaminopyrimidine deaminase / 5-amino-6-(5-phosphoribosylamino)uracil reductase: ribD (ELR70_20000).
3) 5-Amino-6-(5'-phosphoribosylamino)uracil => 5-Amino-6-(5'-phospho-D-ribitylamino)uracil. 5-Amino-6-(5'-phospho-D-ribitylamino)uracil + NADP+ <=> 5-Amino-6-(5'-phosphoribosylamino)uracil + NADPH + H+ (R03458, EC 1.1.1.193). Catalysed by diaminohydroxyphosphoribosylaminopyrimidine deaminase / 5-amino-6-(5-phosphoribosylamino)uracil reductase: ribD.
4) 5-Amino-6-(5'-phospho-D-ribitylamino)uracil => 5-Amino-6-(1-D-ribitylamino)uracil. 5-Amino-6-(5'-phospho-D-ribitylamino)uracil + H2O <=> 5-Amino-6-(1-D-ribitylamino)uracil + Orthophosphate (R07280, EC 3.1.3.104). Catalysed by FMN hydrolase / 5-amino-6-(5-phospho-D-ribitylamino)uracil phosphatase: ELR70_05405.
5) New starting compound: D-Ribulose 5-phosphate => L-3,4-Dihydroxybutan-2-one 4-phosphate. D-Ribulose 5-phosphate <=> L-3,4-Dihydroxybutan-2-one 4-phosphate + Formate (R07281, EC 4.1.99.12). Catalysed by 3,4-dihydroxy 2-butanone 4-phosphate synthase / GTP cyclohydrolase II: ELR70_19990.
6) 5-Amino-6-(1-D-ribitylamino)uracil + L-3,4-Dihydroxybutan-2-one 4-phosphate => 6,7-Dimethyl-8-(D-ribityl)lumazine. 5-Amino-6-(1-D-ribitylamino)uracil + L-3,4-Dihydroxybutan-2-one 4-phosphate <=> 6,7-Dimethyl-8-(D-ribityl)lumazine + 2 H2O + Orthophosphate (R04457, EC 2.5.1.78). Catalysed by 6,7-dimethyl-8-ribityllumazine synthase: ELR70_19985.
7) 6,7-Dimethyl-8-(D-ribityl)lumazine => Riboflavin. 2 6,7-Dimethyl-8-(D-ribityl)lumazine <=> Riboflavin + 5-Amino-6-(1-D-ribitylamino)uracil (R00066, EC 2.5.1.9). Catalysed by riboflavin synthase: ELR70_15370, ELR70_19995.
8) Riboflavin => FMN. ATP + Riboflavin <=> ADP + FMN (R00549, EC 2.7.1.26). Catalysed by riboflavin kinase / FMN adenylyltransferase: ELR70_11160.
9) FMN => FAD. ATP + FMN <=> Diphosphate + FAD (R00161, EC 2.7.7.2). Catalysed by riboflavin kinase / FMN adenylyltransferase: ELR70_11160.

[Reaction sequence 3]
1) Chorismate <=> 4-Hydroxybenzoate. 4-Hydroxybenzoate + Pyruvate <=> Chorismate (R01302, EC 4.1.3.40). Catalysed by chorismate lyase: ELR70_08495.
2) 4-Hydroxybenzoate + all-trans-Polyprenyl diphosphate => 4-Hydroxy-3-polyprenylbenzoate. all-trans-Polyprenyl diphosphate + 4-Hydroxybenzoate <=> 4-Hydroxy-3-polyprenylbenzoate + Diphosphate (R05000, EC 2.5.1.39). Catalysed by 4-hydroxybenzoate polyprenyltransferase: ELR70_08500.
3) 4-Hydroxy-3-polyprenylbenzoate => 2-Polyprenylphenol. 2-Polyprenylphenol + CO2 <=> 4-Hydroxy-3-polyprenylbenzoate (R04985, EC 4.1.1.98). Catalysed by 4-hydroxy-3-polyprenylbenzoate decarboxylase: ELR70_05480; flavin prenyltransferase: ELR70_22010.
4) 2-Polyprenylphenol => 2-Polyprenyl-6-hydroxyphenol. 2-Polyprenylphenol + NADPH + H+ + Oxygen <=> 2-Polyprenyl-6-hydroxyphenol + NADP+ + H2O (R08768, EC 1.14.13.240). Catalysed by 2-polyprenylphenol 6-hydroxylase: ELR70_10040.
5) 2-Polyprenyl-6-hydroxyphenol => 2-Polyprenyl-6-methoxyphenol. 2-Polyprenyl-6-hydroxyphenol + S-Adenosyl-L-methionine <=> 2-Polyprenyl-6-methoxyphenol + S-Adenosyl-L-homocysteine (R08769, EC 2.1.1.222). Catalysed by 2-polyprenyl-6-hydroxyphenyl methylase / 3-demethylubiquinone-9 3-methyltransferase: ubiG (ELR70_15260).
6) 2-Polyprenyl-6-methoxyphenol => 2-Methoxy-6-all-trans-polyprenyl-1,4-benzoquinol. 2-Polyprenyl-6-methoxyphenol + Oxygen <=> 2-Methoxy-6-all-trans-polyprenyl-1,4-benzoquinol + H2O (R12658, EC 1.14.13.-). Catalysed by 2-octaprenyl-6-methoxyphenol hydroxylase: ELR70_10035.
7) 2-Methoxy-6-all-trans-polyprenyl-1,4-benzoquinol => 5-Methoxy-2-methyl-3-(all-trans-polyprenyl)benzene-1,4-diol. S-Adenosyl-L-methionine + 2-Methoxy-6-all-trans-polyprenyl-1,4-benzoquinol <=> S-Adenosyl-L-homocysteine + 5-Methoxy-2-methyl-3-(all-trans-polyprenyl)benzene-1,4-diol (R09737, EC 2.1.1.201). Catalysed by demethylmenaquinone methyltransferase / 2-methoxy-6-polyprenyl-1,4-benzoquinol methylase: ubiE (ELR70_23980).
8) 5-Methoxy-2-methyl-3-(all-trans-polyprenyl)benzene-1,4-diol => 3-Demethylubiquinol. 5-Methoxy-2-methyl-3-(all-trans-polyprenyl)benzene-1,4-diol + Reduced acceptor + Oxygen <=> 3-Demethylubiquinol + Acceptor + H2O (R12067, EC 1.14.99.60). Catalysed by 3-demethoxyubiquinol 3-hydroxylase: ELR70_09050; 3-demethoxyubiquinol 3-hydroxylase: ELR70_15795.
9) 3-Demethylubiquinol => Ubiquinol. S-Adenosyl-L-methionine + 3-Demethylubiquinol <=> S-Adenosyl-L-homocysteine + Ubiquinol (R12657, EC 2.1.1.64). Catalysed by 2-polyprenyl-6-hydroxyphenyl methylase / 3-demethylubiquinone-9 3-methyltransferase: ubiG.

[Reaction sequence 4 (genes listed for only part of it)]
1) GTP => Formamidopyrimidine nucleoside triphosphate. GTP + H2O <=> Formamidopyrimidine nucleoside triphosphate (R00428, EC 3.5.4.16). Catalysed by GTP cyclohydrolase IA: folE (ELR70_05345); GTP cyclohydrolase IB: ELR70_07845, ELR70_22210.
2) Formamidopyrimidine nucleoside triphosphate => 2,5-Diaminopyrimidine nucleoside triphosphate. Formamidopyrimidine nucleoside triphosphate + H2O <=> 2,5-Diaminopyrimidine nucleoside triphosphate + Formate (R05046, EC 3.5.4.16). Catalysed by GTP cyclohydrolase IA: folE; GTP cyclohydrolase IB: ELR70_07845, ELR70_22210.
3) 2,5-Diaminopyrimidine nucleoside triphosphate <=> 2,5-Diamino-6-(5'-triphosphoryl-3',4'-trihydroxy-2'-oxopentyl)-amino-4-oxopyrimidine (R05048, EC 3.5.4.16). Catalysed by GTP cyclohydrolase IA: folE; GTP cyclohydrolase IB: ELR70_07845, ELR70_22210.
4) 2,5-Diamino-6-(5'-triphosphoryl-3',4'-trihydroxy-2'-oxopentyl)-amino-4-oxopyrimidine => 7,8-Dihydroneopterin 3'-triphosphate. 7,8-Dihydroneopterin 3'-triphosphate + H2O <=> 2,5-Diamino-6-(5'-triphosphoryl-3',4'-trihydroxy-2'-oxopentyl)-amino-4-oxopyrimidine (R04639, EC 3.5.4.16). Catalysed by GTP cyclohydrolase IA: folE; GTP cyclohydrolase IB: ELR70_07845, ELR70_22210.
5) 7,8-Dihydroneopterin 3'-triphosphate => Dihydroneopterin phosphate. 7,8-Dihydroneopterin 3'-triphosphate + H2O <=> Dihydroneopterin phosphate + Diphosphate (R04638, EC 3.6.1.67). Catalysed by dihydroneopterin triphosphate diphosphatase: ELR70_00775.
6) Dihydroneopterin phosphate => 7,8-Dihydroneopterin. Reaction R04621. No gene is listed for this step.
* Alternative to steps 5-6: 7,8-Dihydroneopterin 3'-triphosphate => 7,8-Dihydroneopterin. 7,8-Dihydroneopterin 3'-triphosphate + 3 H2O <=> 7,8-Dihydroneopterin + 3 Orthophosphate (R04620, EC 3.1.3.1). Catalysed by alkaline phosphatase: ELR70_01815, ELR70_22660; alkaline phosphatase D: ELR70_19330.
7) 7,8-Dihydroneopterin => 6-(Hydroxymethyl)-7,8-dihydropterin. 7,8-Dihydroneopterin <=> Glycolaldehyde + 6-(Hydroxymethyl)-7,8-dihydropterin (R03504, EC 4.1.2.25). Catalysed by 7,8-dihydroneopterin aldolase/epimerase/oxygenase: folB (ELR70_08540).
8) 6-(Hydroxymethyl)-7,8-dihydropterin => 6-Hydroxymethyl-7,8-dihydropterin diphosphate. ATP + 6-(Hydroxymethyl)-7,8-dihydropterin <=> AMP + 6-Hydroxymethyl-7,8-dihydropterin diphosphate (R03503, EC 2.7.6.3). Catalysed by 2-amino-4-hydroxy-6-hydroxymethyldihydropteridine diphosphokinase: folK (ELR70_08545), folK (ELR70_21895).
9) From the product of step 7: 6-(Hydroxymethyl)-7,8-dihydropterin => Dihydropteroate. 6-(Hydroxymethyl)-7,8-dihydropterin + 4-Aminobenzoate <=> Dihydropteroate + H2O (R03066, EC 2.5.1.15). Catalysed by dihydropteroate synthase: folP (ELR70_17370).
10) From the product of step 8: 6-Hydroxymethyl-7,8-dihydropterin diphosphate => Dihydropteroate. 6-Hydroxymethyl-7,8-dihydropterin diphosphate + 4-Aminobenzoate <=> Diphosphate + Dihydropteroate (R03067, EC 2.5.1.15). Catalysed by dihydropteroate synthase: folP.
11) Dihydropteroate => Dihydrofolate. ATP + Dihydropteroate + L-Glutamate <=> ADP + Orthophosphate + Dihydrofolate (R02237, EC 6.3.2.12, 6.3.2.17). Catalysed by dihydrofolate synthase / folylpolyglutamate synthase: ELR70_10295.
12) Dihydrofolate <=> Tetrahydrofolate. Tetrahydrofolate + NAD+ <=> Dihydrofolate + NADH + H+ (R00936, EC 1.5.1.3). Catalysed by dihydrofolate reductase: ELR70_22145. Alternatively: Tetrahydrofolate + NADP+ <=> Dihydrofolate + NADPH + H+ (R00939, EC 1.5.1.3). Catalysed by dihydrofolate reductase: ELR70_22145.

[Reaction sequence 5]
1) L-Glutamyl-tRNA(Glu) => (S)-4-Amino-5-oxopentanoate. Reaction R04109 (ELR70_09145), as in step 2 of reaction sequence 1.
2) (S)-4-Amino-5-oxopentanoate => 5-Aminolevulinate. Reaction R02272 (hemL), as in step 3 of reaction sequence 1.
3) 5-Aminolevulinate => Porphobilinogen. Reaction R00036 (hemB), as in step 4 of reaction sequence 1.
4) Porphobilinogen => Hydroxymethylbilane. Reaction R00084 (ELR70_05450), as in step 5 of reaction sequence 1.
5) Hydroxymethylbilane => Uroporphyrinogen III. Reaction R03165 (ELR70_05455), as in step 6 of reaction sequence 1.
6) Uroporphyrinogen III => Precorrin 2. 2 S-Adenosyl-L-methionine + Uroporphyrinogen III <=> 2 S-Adenosyl-L-homocysteine + Precorrin 2 (R03194, EC 2.1.1.107). Catalysed by uroporphyrin-III C-methyltransferase / precorrin-2 dehydrogenase / sirohydrochlorin ferrochelatase: cobA (ELR70_06255); uroporphyrinogen III methyltransferase / synthase: ELR70_05455.
7) Precorrin 2 => Sirohydrochlorin. Precorrin 2 + NAD+ <=> Sirohydrochlorin + NADH + H+ (R03947, EC 1.3.1.76). Catalysed by uroporphyrin-III C-methyltransferase / precorrin-2 dehydrogenase / sirohydrochlorin ferrochelatase: cobA.
8) Sirohydrochlorin => Siroheme. Siroheme + 2 H+ <=> Fe2+ + Sirohydrochlorin (R02864, EC 4.99.1.4). Catalysed by uroporphyrin-III C-methyltransferase / precorrin-2 dehydrogenase / sirohydrochlorin ferrochelatase: cobA.

[Reaction sequence 6]
1) UMP <=> UDP. ATP + UMP <=> ADP + UDP (R00158, EC 2.7.4.22). Catalysed by uridylate kinase: ELR70_18440.
2) UDP <=> UTP. ATP + UDP <=> ADP + UTP (R00156, EC 2.7.4.6). Catalysed by nucleoside-diphosphate kinase: ELR70_21450.
3) UTP => CTP. ATP + UTP + Ammonia <=> ADP + Orthophosphate + CTP (R00571, EC 6.3.4.2). Catalysed by CTP synthase: ELR70_09660. Alternatively: ATP + UTP + L-Glutamine + H2O <=> ADP + Orthophosphate + CTP + L-Glutamate (R00573, EC 6.3.4.2). Catalysed by CTP synthase: ELR70_09660.
4) CTP <=> CDP. ATP + CDP <=> ADP + CTP (R00570, EC 2.7.4.6). Catalysed by nucleoside-diphosphate kinase: ELR70_21450.

[Reaction sequence 7]
1) L-Aspartate => Iminoaspartate. L-Aspartate + Oxygen <=> Iminoaspartate + Hydrogen peroxide (R00481, EC 1.4.3.16). Catalysed by L-aspartate oxidase: ELR70_11545.
2) Iminoaspartate => Quinolinate. Quinolinate + 2 H2O + Orthophosphate <=> Iminoaspartate + Glycerone phosphate (R04292, EC 2.5.1.72). Catalysed by quinolinate synthase: nadA (ELR70_11910).
3) Quinolinate => Nicotinate D-ribonucleotide. Nicotinate D-ribonucleotide + Diphosphate + CO2 <=> Quinolinate + 5-Phospho-alpha-D-ribose 1-diphosphate (R03348, EC 2.4.2.19). Catalysed by nicotinate-nucleotide pyrophosphorylase (carboxylating): ELR70_22265.
4) Nicotinate D-ribonucleotide => Deamino-NAD+. ATP + Nicotinate D-ribonucleotide <=> Diphosphate + Deamino-NAD+ (R03005, EC 2.7.7.18). Catalysed by nicotinate-nucleotide adenylyltransferase: ELR70_10635.
5) Deamino-NAD+ => NAD+. ATP + Deamino-NAD+ + Ammonia <=> AMP + Diphosphate + NAD+ (R00189, EC 6.3.1.5). Catalysed by NAD+ synthase: ELR70_05355.

[Reaction sequence 8]
1) Pimeloyl-[acyl-carrier protein] => 8-Amino-7-oxononanoate. Pimeloyl-[acyl-carrier protein] + L-Alanine <=> 8-Amino-7-oxononanoate + Acyl-carrier protein + CO2 (R10124, EC 2.3.1.47). Catalysed by 8-amino-7-oxononanoate synthase: ELR70_15150.
2) New starting compound: Pimeloyl-CoA => 8-Amino-7-oxononanoate. Pimeloyl-CoA + L-Alanine <=> 8-Amino-7-oxononanoate + CoA + CO2 (R03210, EC 2.3.1.47). Catalysed by 8-amino-7-oxononanoate synthase: ELR70_15150.
3) 8-Amino-7-oxononanoate => 7,8-Diaminononanoate. S-Adenosyl-L-methionine + 8-Amino-7-oxononanoate <=> S-Adenosyl-4-methylthio-2-oxobutanoate + 7,8-Diaminononanoate (R03231, EC 2.6.1.62). Catalysed by adenosylmethionine---8-amino-7-oxononanoate aminotransferase: ELR70_15160.
4) 7,8-Diaminononanoate => Dethiobiotin. ATP + 7,8-Diaminononanoate + CO2 <=> ADP + Orthophosphate + Dethiobiotin (R03182, EC 6.3.3.3). Catalysed by dethiobiotin synthetase: bioD (ELR70_15140).
5) Dethiobiotin => Biotin. Dethiobiotin + Sulfur donor + 2 S-Adenosyl-L-methionine + 2 e- + 2 H+ <=> Biotin + 2 L-Methionine + 2 5'-Deoxyadenosine (R01078, EC 2.8.1.6). Catalysed by biotin synthase: bioB (ELR70_15155).

[Reaction sequence 9]
1) IMP => N6-(1,2-Dicarboxyethyl)-AMP. GTP + IMP + L-Aspartate <=> GDP + Orthophosphate + N6-(1,2-Dicarboxyethyl)-AMP (R01135, EC 6.3.4.4). Catalysed by adenylosuccinate synthase: ELR70_21315.
2) N6-(1,2-Dicarboxyethyl)-AMP => AMP. N6-(1,2-Dicarboxyethyl)-AMP <=> Fumarate + AMP (R01083, EC 4.3.2.2). Catalysed by adenylosuccinate lyase: ELR70_12905.
3) AMP => ADP. ATP + AMP <=> 2 ADP (R00127, EC 2.7.4.3). Catalysed by adenylate kinase: ELR70_13080.
4) ADP => ATP. ATP + NDP <=> ADP + Nucleoside triphosphate (R00331, EC 2.7.4.6). Catalysed by nucleoside-diphosphate kinase: ELR70_21450.

[Reaction sequence 10]
1) Octanoyl-[acp] => [Lipoyl-carrier protein E2]-N6-octanoyl-L-lysine. Octanoyl-[acp] + Lipoyl-carrier protein E2 <=> [Lipoyl-carrier protein E2]-N6-octanoyl-L-lysine + Acyl-carrier protein (R12427, EC 2.3.1.181). Catalysed by lipoyl(octanoyl) transferase: lipB (ELR70_10595).
2) [Lipoyl-carrier protein E2]-N6-octanoyl-L-lysine => Enzyme N6-(dihydrolipoyl)lysine. [Lipoyl-carrier protein E2]-N6-octanoyl-L-lysine + [Fe-S] cluster scaffold protein carrying a [4Fe-4S]2+ cluster + 2 S-Adenosyl-L-methionine + 2 Reduced [2Fe-2S] ferredoxin + 8 H+ <=> Enzyme N6-(dihydrolipoyl)lysine + [Fe-S] cluster scaffold protein + 2 Hydrogen sulfide + 4 Fe2+ + 2 L-Methionine + 2 5'-Deoxyadenosine + 2 Oxidized [2Fe-2S] ferredoxin (R12423, EC 2.8.1.8). Catalysed by lipoyl synthase: lipA (ELR70_10590).
3) From the substrate of step 1: Octanoyl-[acp] => [Glycine cleavage system H]-N6-octanoyl-L-lysine. Octanoyl-[acp] + Glycine cleavage system H <=> [Glycine cleavage system H]-N6-octanoyl-L-lysine + Acyl-carrier protein (R12428, EC 2.3.1.181). Catalysed by lipoyl(octanoyl) transferase: lipB.
4) [Glycine cleavage system H]-N6-octanoyl-L-lysine => Dihydrolipoylprotein. [Glycine cleavage system H]-N6-octanoyl-L-lysine + [Fe-S] cluster scaffold protein carrying a [4Fe-4S]2+ cluster + 2 S-Adenosyl-L-methionine + 2 Reduced [2Fe-2S] ferredoxin + 8 H+ <=> Dihydrolipoylprotein + [Fe-S] cluster scaffold protein + 2 Hydrogen sulfide + 4 Fe2+ + 2 L-Methionine + 2 5'-Deoxyadenosine + 2 Oxidized [2Fe-2S] ferredoxin (R12424, EC 2.8.1.8). Catalysed by lipoyl synthase: lipA.

[Reaction sequence 11]
1) L-Glutamate => gamma-L-Glutamyl-L-cysteine. ATP + L-Glutamate + L-Cysteine <=> ADP + Orthophosphate + gamma-L-Glutamyl-L-cysteine (R00894, EC 6.3.2.2). Catalysed by glutamate---cysteine ligase: ELR70_11260.
2) gamma-L-Glutamyl-L-cysteine => Glutathione. ATP + gamma-L-Glutamyl-L-cysteine + Glycine <=> ADP + Orthophosphate + Glutathione (R00497, EC 6.3.2.3). Catalysed by glutathione synthase: ELR70_08230, ELR70_08830.

[Reaction sequence 12 (genes listed for only part of it)]
1) Cob(II)yrinate a,c diamide => Adenosyl cobyrinate a,c diamide. 2 ATP + 2 Cob(II)yrinate a,c diamide + [Reduced NADPH---hemoprotein reductase] <=> 2 Triphosphate + 2 Adenosyl cobyrinate a,c diamide + [Oxidized NADPH---hemoprotein reductase] (R12184, EC 2.5.1.17). Catalysed by cob(I)alamin adenosyltransferase: cobO (ELR70_08785).
2) Adenosyl cobyrinate a,c diamide => Adenosyl cobyrinate hexaamide. Reaction R05225. No gene is listed for this step.
3) Adenosyl cobyrinate hexaamide => Adenosyl cobinamide. ATP + Adenosyl cobyrinate hexaamide + (R)-1-Aminopropan-2-ol <=> ADP + Orthophosphate + Adenosyl cobinamide (R07302, EC 6.3.1.10). Catalysed by adenosylcobinamide-phosphate synthase: ELR70_22225.
4) Adenosyl cobinamide => Adenosyl cobinamide phosphate. Adenosyl cobinamide + ATP <=> Adenosyl cobinamide phosphate + ADP (R05221, EC 2.7.1.156). Catalysed by adenosylcobinamide kinase / adenosylcobinamide-phosphate guanylyltransferase: ELR70_08775. Alternatively: Adenosyl cobinamide + GTP <=> Adenosyl cobinamide phosphate + GDP (R06558, EC 2.7.1.156). Catalysed by adenosylcobinamide kinase / adenosylcobinamide-phosphate guanylyltransferase: ELR70_08775.
* Alternative to steps 3-4: Adenosyl cobyrinate hexaamide => Adenosyl cobinamide phosphate. Adenosyl cobyrinate hexaamide + D-1-Aminopropan-2-ol O-phosphate + ATP <=> Adenosyl cobinamide phosphate + ADP + Orthophosphate (R06529, EC 6.3.1.10). Catalysed by adenosylcobinamide-phosphate synthase: ELR70_22225.
5) Adenosyl cobinamide phosphate => Adenosine-GDP-cobinamide. Adenosyl cobinamide phosphate + GTP <=> Adenosine-GDP-cobinamide + Diphosphate (R05222, EC 2.7.7.62). Catalysed by adenosylcobinamide kinase / adenosylcobinamide-phosphate guanylyltransferase: ELR70_08775.
6) New starting compound: Dimethylbenzimidazole => N1-(5-Phospho-alpha-D-ribosyl)-5,6-dimethylbenzimidazole. Nicotinate D-ribonucleotide + Dimethylbenzimidazole <=> Nicotinate + N1-(5-Phospho-alpha-D-ribosyl)-5,6-dimethylbenzimidazole + H+ (R04148, EC 2.4.2.21). Catalysed by nicotinate-nucleotide--dimethylbenzimidazole phosphoribosyltransferase: cobT (ELR70_08765).
7) N1-(5-Phospho-alpha-D-ribosyl)-5,6-dimethylbenzimidazole => alpha-Ribazole. N1-(5-Phospho-alpha-D-ribosyl)-5,6-dimethylbenzimidazole + H2O <=> alpha-Ribazole + Orthophosphate (R04594, EC 3.1.3.73). Catalysed by alpha-ribazole phosphatase: ELR70_08750.
8) Adenosine-GDP-cobinamide + alpha-Ribazole => Cobamide coenzyme. Cobamide coenzyme + GMP <=> Adenosine-GDP-cobinamide + alpha-Ribazole (R05223, EC 2.7.8.26). Catalysed by adenosylcobinamide-GDP ribazoletransferase: ELR70_08770.

[Reaction sequence 13 (genes listed for only part of it)]
1) Malonyl-[acyl-carrier protein] => Malonyl-[acp] methyl ester. S-Adenosyl-L-methionine + Malonyl-[acyl-carrier protein] <=> S-Adenosyl-L-homocysteine + Malonyl-[acp] methyl ester (R09543, EC 2.1.1.197). Catalysed by malonyl-CoA O-methyltransferase: ELR70_15145.
2) Malonyl-[acp] methyl ester => 3-Ketoglutaryl-[acp] methyl ester. Malonyl-[acp] methyl ester + Malonyl-[acyl-carrier protein] <=> 3-Ketoglutaryl-[acp] methyl ester + CO2 + Acyl-carrier protein (R10115, EC 2.3.1.179, 2.3.1.41). Catalysed by 3-oxoacyl-[acyl-carrier-protein] synthase I: ELR70_17495; 3-oxoacyl-[acyl-carrier-protein] synthase II: ELR70_03330, ELR70_12080.
3) 3-Ketoglutaryl-[acp] methyl ester => 3-Hydroxyglutaryl-[acp] methyl ester. 3-Ketoglutaryl-[acp] methyl ester + NADPH + H+ <=> 3-Hydroxyglutaryl-[acp] methyl ester + NADP+ (R10116, EC 1.1.1.100). Catalysed by 3-oxoacyl-[acyl-carrier protein] reductase: ELR70_03310, fabG (ELR70_12070), ELR70_16270.
4) 3-Hydroxyglutaryl-[acp] methyl ester => Enoylglutaryl-[acp] methyl ester. 3-Hydroxyglutaryl-[acp] methyl ester <=> Enoylglutaryl-[acp] methyl ester + H2O (R10117, EC 4.2.1.59). Catalysed by 3-hydroxyacyl-[acyl-carrier-protein] dehydratase: ELR70_03315, fabZ (ELR70_18395).
5) Enoylglutaryl-[acp] methyl ester => Glutaryl-[acp] methyl ester. Reaction R10118. No gene is listed for this step.
6) Glutaryl-[acp] methyl ester => 3-Ketopimeloyl-[acp] methyl ester. Glutaryl-[acp] methyl ester + Malonyl-[acyl-carrier protein] <=> 3-Ketopimeloyl-[acp] methyl ester + CO2 + Acyl-carrier protein (R10119, EC 2.3.1.179, 2.3.1.41). Catalysed by 3-oxoacyl-[acyl-carrier-protein] synthase I: ELR70_17495; 3-oxoacyl-[acyl-carrier-protein] synthase II: ELR70_03330, ELR70_12080.
7) 3-Ketopimeloyl-[acp] methyl ester => 3-Hydroxypimeloyl-[acp] methyl ester. 3-Ketopimeloyl-[acp] methyl ester + NADPH + H+ <=> 3-Hydroxypimeloyl-[acp] methyl ester + NADP+ (R10120, EC 1.1.1.100). Catalysed by 3-oxoacyl-[acyl-carrier protein] reductase: ELR70_03310, fabG, ELR70_16270.
8) 3-Hydroxypimeloyl-[acp] methyl ester => Enoylpimeloyl-[acp] methyl ester. 3-Hydroxypimeloyl-[acp] methyl ester <=> Enoylpimeloyl-[acp] methyl ester + H2O (R10121, EC 4.2.1.59). Catalysed by 3-hydroxyacyl-[acyl-carrier-protein] dehydratase: ELR70_03315, fabZ.
9) Enoylpimeloyl-[acp] methyl ester => Pimeloyl-[acyl-carrier protein] methyl ester. Reaction R10122. No gene is listed for this step.
10) Pimeloyl-[acyl-carrier protein] methyl ester => Pimeloyl-[acyl-carrier protein]. Pimeloyl-[acyl-carrier protein] methyl ester + H2O <=> Pimeloyl-[acyl-carrier protein] + Methanol (R09725, EC 3.1.1.85). Catalysed by pimeloyl-[acyl-carrier protein] methyl ester esterase: bioH (ELR70_06480).

[Reaction sequence 14]
1) L-Glutamine => Carbamoyl phosphate. 2 ATP + L-Glutamine + HCO3- + H2O <=> 2 ADP + Orthophosphate + L-Glutamate + Carbamoyl phosphate (R00575, EC 6.3.5.5). Catalysed by carbamoyl-phosphate synthase large subunit: ELR70_13800; carbamoyl-phosphate synthase small subunit: ELR70_13795.
2) Carbamoyl phosphate => N-Carbamoyl-L-aspartate. Carbamoyl phosphate + L-Aspartate <=> Orthophosphate + N-Carbamoyl-L-aspartate (R01397, EC 2.1.3.2). Catalysed by aspartate carbamoyltransferase catalytic subunit: ELR70_08650.
3) N-Carbamoyl-L-aspartate => (S)-Dihydroorotate. (S)-Dihydroorotate + H2O <=> N-Carbamoyl-L-aspartate (R01993, EC 3.5.2.3). Catalysed by dihydroorotase: ELR70_09490.
4) (S)-Dihydroorotate => Orotate. (S)-Dihydroorotate + Quinone <=> Orotate + Hydroquinone (R01868, EC 1.3.5.2). Catalysed by dihydroorotate dehydrogenase: ELR70_13680.
5) Orotate + 5-Phospho-alpha-D-ribose 1-diphosphate => Orotidine 5'-phosphate. Orotidine 5'-phosphate + Diphosphate <=> Orotate + 5-Phospho-alpha-D-ribose 1-diphosphate (R01870, EC 2.4.2.10). Catalysed by orotate phosphoribosyltransferase: ELR70_22020.
6) Orotidine 5'-phosphate => UMP. Orotidine 5'-phosphate <=> UMP + CO2 (R00965, EC 4.1.1.23). Catalysed by orotidine-5'-phosphate decarboxylase: ELR70_15215.

[Reaction sequence 15 (genes listed for only part of it)]
1) D-Erythrose 4-phosphate <=> 4-Phospho-D-erythronate. D-Erythrose 4-phosphate + NAD+ + H2O <=> 4-Phospho-D-erythronate + NADH + H+ (R01825, EC 1.2.1.72). Catalysed by D-erythrose 4-phosphate dehydrogenase: ELR70_21945.
2) 4-Phospho-D-erythronate <=> 2-Oxo-3-hydroxy-4-phosphobutanoate. 4-Phospho-D-erythronate + NAD+ <=> 2-Oxo-3-hydroxy-4-phosphobutanoate + NADH + H+ (R04210, EC 1.1.1.290). Catalysed by erythronate-4-phosphate dehydrogenase: ELR70_10270.
3) 2-Oxo-3-hydroxy-4-phosphobutanoate <=> O-Phospho-4-hydroxy-L-threonine. O-Phospho-4-hydroxy-L-threonine + 2-Oxoglutarate <=> 2-Oxo-3-hydroxy-4-phosphobutanoate + L-Glutamate (R05085, EC 2.6.1.52). Catalysed by phosphoserine aminotransferase: serC (ELR70_15250).
4) O-Phospho-4-hydroxy-L-threonine => 2-Amino-3-oxo-4-phosphonooxybutyrate. Reaction R05681. No gene is listed for this step.
5) 2-Amino-3-oxo-4-phosphonooxybutyrate => 3-Amino-2-oxopropyl phosphate. Reaction R07406. No gene is listed for this step.
6) 3-Amino-2-oxopropyl phosphate => Pyridoxine phosphate. 3-Amino-2-oxopropyl phosphate + 1-Deoxy-D-xylulose 5-phosphate <=> Pyridoxine phosphate + Orthophosphate + 2 H2O (R05838, EC 2.6.99.2). Catalysed by pyridoxine 5-phosphate synthase: ELR70_11595.
7) Pyridoxine phosphate => Pyridoxal phosphate. Pyridoxine phosphate + Oxygen <=> Hydrogen peroxide + Pyridoxal phosphate (R00278, EC 1.4.3.5). Catalysed by pyridoxamine 5'-phosphate oxidase: pdxH (ELR70_21135).

[Reaction sequence 16 (genes listed for only part of it)]
1) L-Valine <=> 3-Methyl-2-oxobutanoic acid. L-Valine + 2-Oxoglutarate <=> 3-Methyl-2-oxobutanoic acid + L-Glutamate (R01214, EC 2.6.1.42). Catalysed by branched-chain amino acid aminotransferase: ilvE (ELR70_09945), ELR70_23165.
2) 3-Methyl-2-oxobutanoic acid => 2-Dehydropantoate. 5,10-Methylenetetrahydrofolate + 3-Methyl-2-oxobutanoic acid + H2O <=> Tetrahydrofolate + 2-Dehydropantoate (R01226, EC 2.1.2.11). Catalysed by 3-methyl-2-oxobutanoate hydroxymethyltransferase: panB (ELR70_21900).
3) 2-Dehydropantoate => (R)-Pantoate. (R)-Pantoate + NADP+ <=> 2-Dehydropantoate + NADPH + H+ (R02472, EC 1.1.1.169). Catalysed by 2-dehydropantoate 2-reductase: ELR70_07335.
4) New starting compound: L-Aspartate => beta-Alanine. Reaction R00489. No gene is listed for this step.
5) (R)-Pantoate + beta-Alanine => Pantothenate. ATP + (R)-Pantoate + beta-Alanine <=> AMP + Diphosphate + Pantothenate (R02473, EC 6.3.2.1). Catalysed by pantoate--beta-alanine ligase: ELR70_21905.

[Reaction sequence 17 (genes listed for only part of it)]
1) Tetrahydrofolate => 5,10-Methylenetetrahydrofolate. 5,10-Methylenetetrahydrofolate + Glycine + H2O <=> Tetrahydrofolate + L-Serine (R00945, EC 2.1.2.1). Catalysed by glycine hydroxymethyltransferase: ELR70_20010.
2) 5,10-Methylenetetrahydrofolate <=> 5,10-Methenyltetrahydrofolate. 5,10-Methylenetetrahydrofolate + NADP+ <=> 5,10-Methenyltetrahydrofolate + NADPH (R01220, EC 1.5.1.5). Catalysed by methylenetetrahydrofolate dehydrogenase (NADP+) / methenyltetrahydrofolate cyclohydrolase: folD (ELR70_09510).
3) 5,10-Methenyltetrahydrofolate <=> 10-Formyltetrahydrofolate. 5,10-Methenyltetrahydrofolate + H2O <=> 10-Formyltetrahydrofolate + H+ (R01655, EC 3.5.4.9). Catalysed by methylenetetrahydrofolate dehydrogenase (NADP+) / methenyltetrahydrofolate cyclohydrolase: folD.
4) 10-Formyltetrahydrofolate => Tetrahydrofolate. Reaction R00943. No gene is listed for this step.

[Reaction sequence 18 (genes listed for only part of it)]
1) Pantothenate => D-4'-Phosphopantothenate. ATP + Pantothenate <=> ADP + D-4'-Phosphopantothenate (R03018, EC 2.7.1.33). Catalysed by type III pantothenate kinase: ELR70_23885.
2) D-4'-Phosphopantothenate => (R)-4'-Phosphopantothenoyl-L-cysteine. Reaction R04230 or R04231. No gene is listed for this step.
3) (R)-4'-Phosphopantothenoyl-L-cysteine => Pantetheine 4'-phosphate. Reaction R03269. No gene is listed for this step.
4) Pantetheine 4'-phosphate => Dephospho-CoA. ATP + Pantetheine 4'-phosphate <=> Diphosphate + Dephospho-CoA (R03035, EC 2.7.7.3). Catalysed by pantetheine-phosphate adenylyltransferase: ELR70_07320.
5) Dephospho-CoA => CoA. ATP + Dephospho-CoA <=> ADP + CoA (R00130, EC 2.7.1.24). Catalysed by dephospho-CoA kinase: ELR70_22285.

[Further reactions]
* 1,4-Dihydroxy-2-naphthoyl-CoA => 1,4-Dihydroxy-2-naphthoate. 1,4-Dihydroxy-2-naphthoyl-CoA + H2O <=> 1,4-Dihydroxy-2-naphthoate + CoA (R07262, EC 3.1.2.28). Catalysed by 1,4-dihydroxy-2-naphthoyl-CoA hydrolase: ELR70_23270.
* 1-Deoxy-D-xylulose 5-phosphate + Iminoglycine + Thiocarboxy-[sulfur-carrier protein] => 2-[(2R,5Z)-2-Carboxy-4-methylthiazol-5(2H)-ylidene]ethyl phosphate. 1-Deoxy-D-xylulose 5-phosphate + Iminoglycine + Thiocarboxy-[sulfur-carrier protein] <=> 2-[(2R,5Z)-2-Carboxy-4-methylthiazol-5(2H)-ylidene]ethyl phosphate + Sulfur-carrier protein + 2 H2O (R10247, EC 2.8.1.10). Catalysed by thiazole synthase: ELR70_06075.
* Aminoimidazole ribotide => 4-Amino-2-methyl-5-(phosphooxymethyl)pyrimidine. Aminoimidazole ribotide + S-Adenosyl-L-methionine <=> 4-Amino-2-methyl-5-(phosphooxymethyl)pyrimidine + 5'-Deoxyadenosine + L-Methionine + Formate + CO (R03472, EC 4.1.99.17). Catalysed by phosphomethylpyrimidine synthase: thiC (ELR70_06060).
* Thiamin monophosphate => Thiamin diphosphate. ATP + Thiamin monophosphate <=> ADP + Thiamin diphosphate (R00617, EC 2.7.4.16). Catalysed by thiamine-monophosphate kinase: thiL (ELR70_19975).
* Demethylmenaquinol => Menaquinol. Demethylmenaquinol + S-Adenosyl-L-methionine <=> Menaquinol + S-Adenosyl-L-homocysteine (R09736, EC 2.1.1.163). Catalysed by demethylmenaquinone methyltransferase / 2-methoxy-6-polyprenyl-1,4-benzoquinol methylase: ubiE.
* Coproporphyrin III => Fe-coproporphyrin III. Fe-coproporphyrin III + 2 H+ <=> Coproporphyrin III + Fe2+ (R11329, EC 4.99.1.9). Catalysed by protoporphyrin/coproporphyrin ferrochelatase: ELR70_01905.
* 3-Hydroxy-L-kynurenine => 3-Hydroxyanthranilate. 3-Hydroxy-L-kynurenine + H2O <=> 3-Hydroxyanthranilate + L-Alanine (R02668, EC 3.7.1.3). Catalysed by kynureninase: ELR70_05175.
* Glycine => Iminoglycine. Glycine + Oxygen <=> Iminoglycine + Hydrogen peroxide (R07463, EC 1.4.3.19). Catalysed by glycine oxidase: ELR70_06065.
* D-Mannose 1-phosphate => GDP-mannose. GTP + D-Mannose 1-phosphate <=> Diphosphate + GDP-mannose (R00885, EC 2.7.7.13). Catalysed by mannose-1-phosphate guanylyltransferase: ELR70_18900.
* D-Glucose 1-phosphate => UDP-glucose. UTP + D-Glucose 1-phosphate <=> Diphosphate + UDP-glucose (R00289, EC 2.7.7.9). Catalysed by UTP--glucose-1-phosphate uridylyltransferase: galU (ELR70_22135).
* UDP-glucose => UDP-glucuronate. UDP-glucose + H2O + 2 NAD+ <=> UDP-glucuronate + 2 NADH + 2 H+ (R00286, EC 1.1.1.22). Catalysed by UDPglucose 6-dehydrogenase: ELR70_22455.
* L-Gulonate => L-Gulono-1,4-lactone. L-Gulono-1,4-lactone + H2O <=> L-Gulonate (R02933, EC 3.1.1.17). Catalysed by gluconolactonase: ELR70_10245.
* Thiamin monophosphate => Thiamine. Thiamin monophosphate + H2O <=> Thiamine + Orthophosphate (R02135, EC 3.1.3.1). Catalysed by alkaline phosphatase: ELR70_01815, ELR70_22660.
* 8-Amino-7-(carboxyamino)nonanoate => Dethiobiotin. 8-Amino-7-(carboxyamino)nonanoate + ATP <=> Dethiobiotin + ADP + Orthophosphate (R12934, EC 6.3.3.3). Catalysed by dethiobiotin synthetase: bioD.
* 4-Amino-4-deoxychorismate => 4-Aminobenzoate. 4-Amino-4-deoxychorismate <=> 4-Aminobenzoate + Pyruvate (R05553, EC 4.1.3.38). Catalysed by 4-amino-4-deoxychorismate lyase: pabC (ELR70_12085).
* Phylloquinone => Phylloquinol. Phylloquinone + NADH + H+ <=> Phylloquinol + NAD+ (R03816, EC 1.6.5.2). Catalysed by NAD(P)H dehydrogenase (quinone): ELR70_14220; NAD(P)H dehydrogenase (quinone): ELR70_17460; NAD(P)H dehydrogenase (quinone): ELR70_03225.
* Heme => Heme O. Heme + H2O + trans,trans-Farnesyl diphosphate <=> Heme O + Diphosphate (R07411, EC 2.5.1.141). Catalysed by heme o synthase: ELR70_06400.
* GTP => 7,8-Dihydroneopterin 3'-triphosphate. GTP + H2O <=> 7,8-Dihydroneopterin 3'-triphosphate + Formate (R00424, EC 3.5.4.16). Catalysed by GTP cyclohydrolase IA: folE; GTP cyclohydrolase IB: ELR70_07845, ELR70_22210.
* Menaquinone => Menaquinol. Menaquinone + H+ + NADH <=> Menaquinol + NAD+ (R02964, EC 1.6.5.2). Catalysed by NAD(P)H dehydrogenase (quinone): ELR70_14220; NAD(P)H dehydrogenase (quinone): ELR70_17460; NAD(P)H dehydrogenase (quinone): ELR70_03225.
* NAD+ => NADP+. ATP + NAD+ <=> ADP + NADP+ (R00104, EC 2.7.1.23). Catalysed by NAD+ kinase: ELR70_11780.
* Dihydrofolate <=> Folate. Dihydrofolate + NAD+ <=> Folate + NADH + H+ (R02235, EC 1.5.1.3). Catalysed by dihydrofolate reductase: ELR70_22145.
* Folate => Tetrahydrofolate. Tetrahydrofolate + 2 NAD+ <=> Folate + 2 NADH + 2 H+ (R00937, EC 1.5.1.3). Catalysed by dihydrofolate reductase: ELR70_22145.
* Tetrahydrofolate <=> THF-L-glutamate. ATP + Tetrahydrofolate + L-Glutamate <=> ADP + Orthophosphate + THF-L-glutamate (R00942, EC 6.3.2.17). Catalysed by dihydrofolate synthase / folylpolyglutamate synthase: ELR70_10295.
* Folate => Tetrahydrofolate. Tetrahydrofolate + 2 NADP+ <=> Folate + 2 NADPH + 2 H+ (R00940, EC 1.5.1.3). Catalysed by dihydrofolate reductase: ELR70_22145.
* Dihydrofolate <=> Folate. Dihydrofolate + NADP+ <=> Folate + NADPH + H+ (R02236, EC 1.5.1.3). Catalysed by dihydrofolate reductase: ELR70_22145.
* Enzyme N6-(dihydrolipoyl)lysine <=> Enzyme N6-(lipoyl)lysine. Enzyme N6-(dihydrolipoyl)lysine + NAD+ <=> Enzyme N6-(lipoyl)lysine + NADH + H+ (R07618, EC 1.8.1.4). Catalysed by dihydrolipoyl dehydrogenase: ELR70_02550, lpdA (ELR70_21040).
* L-Methionine => S-Adenosyl-L-methionine. Orthophosphate + Diphosphate + S-Adenosyl-L-methionine <=> ATP + L-Methionine + H2O (R00177, EC 2.5.1.6). Catalysed by S-adenosylmethionine synthetase: ELR70_05395, ELR70_10690.
* Cob(I)alamin => Cobamide coenzyme. ATP + Cob(I)alamin <=> Triphosphate + Cobamide coenzyme (R01492, EC 2.5.1.17). Catalysed by cob(I)alamin adenosyltransferase: cobO.
* 3-(4-Hydroxyphenyl)pyruvate => Homogentisate. 3-(4-Hydroxyphenyl)pyruvate + Oxygen <=> Homogentisate + CO2 (R02521, EC 1.13.11.27). Catalysed by 4-hydroxyphenylpyruvate dioxygenase: hppD (ELR70_19265).
* L-Cysteine => [Enzyme]-S-sulfanylcysteine. [Enzyme]-cysteine + L-Cysteine <=> [Enzyme]-S-sulfanylcysteine + L-Alanine (R07460, EC 2.8.1.7). Catalysed by cysteine desulfurase: ELR70_17435, ELR70_21235.
* 7,8-Dihydrobiopterin => Tetrahydrobiopterin. Tetrahydrobiopterin + NADP+ <=> 7,8-Dihydrobiopterin + NADPH + H+ (R11765, EC 1.5.1.3). Catalysed by dihydrofolate reductase: ELR70_22145.
* THF-polyglutamate <=> THF-polyglutamate. ATP + THF-polyglutamate(n) + L-Glutamate <=> ADP + Orthophosphate + THF-polyglutamate(n+1) (R04241, EC 6.3.2.17). Catalysed by dihydrofolate synthase / folylpolyglutamate synthase: ELR70_10295.

Name of this pathway: Biosynthesis of cofactors - Pseudoalteromonas sp. R3
KEGG pathway psrr01240
Class: Pathway map

[Modules complete in this genome]
* Riboflavin biosynthesis, plants and bacteria, GTP => riboflavin/FMN/FAD (M00125)
* Tetrahydrofolate biosynthesis, GTP => THF (M00126)
* Adenine ribonucleotide biosynthesis, IMP => ADP,ATP (M00049)
* Pyrimidine ribonucleotide biosynthesis, UMP => UDP/UTP,CDP/CTP (M00052)
* NAD biosynthesis, aspartate => quinolinate => NAD (M00115)
* Ubiquinone biosynthesis, prokaryotes, chorismate (+ polyprenyl-PP) => ubiquinol (M00117)
* Glutathione biosynthesis, glutamate => glutathione (M00118)
* Heme biosynthesis, plants and bacteria, glutamate => heme (M00121)
* Biotin biosynthesis, pimeloyl-ACP/CoA => biotin (M00123)
* Siroheme biosynthesis, glutamyl-tRNA => siroheme (M00846)
* Lipoic acid biosynthesis, plants and bacteria, octanoyl-ACP => dihydrolipoyl-E2/H (M00881)
